Nucleotide interconversion in Streptococcus pneumoniae PCS125219
Subsystem of AGORA2 Streptococcus pneumoniae PCS125219, a genome-scale metabolic model of Streptococcus pneumoniae PCS125219, version 2.01. It holds 53 reactions and 24 genes.

1. Adenylate Kinase, EC 2.7.4.3
   AMP + ATP ⇌ 2 ADP  (cytosol)
   Genes: 1159084.3.161_17.peg

2. adenylate kinase (Inorganic triphosphate), EC 2.7.4.3
   AMP + triphosphate(5-) ⇌ ADP + Diphosphate  (cytosol)
   Genes: PCS125219_RS03925

3. Adentylate Kinase (GTP), EC 2.7.4.10, 2.7.4.4
   AMP + GTP ⇌ ADP + GDP  (cytosol)
   Genes: 1159084.3.161_17.peg

4. Adenylate Cyclase, EC 4.6.1.1
   ATP → 3,5-cyclic AMP(1-) + Diphosphate  (cytosol)
   Genes: PCS125219_RS08245 or PCS125219_RS08245

5. ADPribose Diphosphatase, EC 3.6.1.13
   ADPribose + H2O → AMP + 2 H+ + alpha-D-Ribose 5-phosphate  (cytosol)
   Genes: PCS125219_RS07610

6. 3, 5-Bisphosphate Nucleotidase, EC 3.1.3.7, 3.1.3.97
   H2O + adenosine 3,5-bismonophosphate(4-) → AMP + phosphate  (cytosol)

7. ATPcytidine 5-Phosphotransferase, EC 2.7.1.213, 2.7.1.48
   ATP + Cytidine → ADP + CMP + H+  (cytosol)
   Genes: PCS125219_RS13815

8. cytidine kinase (GTP), EC 2.7.1.213, 2.7.1.48
   Cytidine + GTP → CMP + GDP + H+  (cytosol)
   Genes: PCS125219_RS13815

9. Cytidylate Kinase (CMP), EC 2.7.4.14, 2.7.4.25
   ATP + CMP ⇌ ADP + CDP  (cytosol)
   Genes: PCS125219_RS05400

10. adenylate kinase (CTP)
   AMP + CTP ⇌ ADP + CDP  (cytosol)
   Genes: 1159084.3.161_17.peg

11. Nucleoside-Diphosphate Kinase (ATP:CDP), EC 2.7.4.6
   ATP + CDP ⇌ ADP + CTP  (cytosol)
   Genes: PCS125219_RS12140

12. ribonucleoside-triphosphate reductase (CTP), EC 1.17.4.2
   CTP + Reduced thioredoxin → dCTP + H2O + Oxidized thioredoxin  (cytosol)
   Genes: PCS125219_RS03790

13. adenylate kinase (dCTP)
   AMP + dCTP ⇌ ADP + dCDP  (cytosol)
   Genes: 1159084.3.161_17.peg

14. Cytidylate Kinase (dCMP), EC 2.7.4.13, 2.7.4.14, 2.7.4.25
   ATP + dCMP ⇌ ADP + dCDP  (cytosol)
   Genes: PCS125219_RS05400

15. Nucleoside-Diphosphate Kinase (ATP:dCDP), EC 2.7.4.6
   ATP + dCDP ⇌ ADP + dCTP  (cytosol)
   Genes: PCS125219_RS12140

16. Ribonucleoside-Diphosphate Reductase (CDP), EC 1.17.4.1
   CDP + Reduced thioredoxin → dCDP + H2O + Oxidized thioredoxin  (cytosol)
   Genes: PCS125219_RS13690 and PCS125219_RS13695 and PCS125219_RS03655

17. Deoxyguanylate Kinase (dGMP:ATP), EC 2.7.4.12, 2.7.4.13, 2.7.4.8
   ATP + dGMP ⇌ ADP + dGDP  (cytosol)
   Genes: PCS125219_RS12420

18. adenylate kinase (dGTP)
   AMP + dGTP ⇌ ADP + dGDP  (cytosol)
   Genes: 1159084.3.161_17.peg

19. Nucleoside-Diphosphate Kinase (ATP:dGDP), EC 2.7.4.6
   ATP + dGDP ⇌ ADP + dGTP  (cytosol)
   Genes: PCS125219_RS12140

20. Deoxyuridine Kinase (ATP:Deoxyuridine), EC 2.7.1.145, 2.7.1.21
   ATP + Deoxyuridine → ADP + dUMP + H+  (cytosol)
   Genes: PCS125219_RS07095

21. Thymidylate Synthase, EC 2.1.1.45
   dUMP + 5,10-Methylenetetrahydrofolate → 7,8-Dihydrofolate + dTMP  (cytosol)
   Genes: 1159084.3.1409_20.peg

22. DTMP Kinase, EC 2.7.4.12, 2.7.4.13, 2.7.4.9
   ATP + dTMP → ADP + dTDP  (cytosol)
   Genes: PCS125219_RS09825

23. adenylate kinase (dTTP)
   AMP + dTTP ⇌ ADP + dTDP  (cytosol)
   Genes: 1159084.3.161_17.peg

24. Nucleoside-Diphosphate Kinase (ATP:dTDP), EC 2.7.4.6
   ATP + dTDP ⇌ ADP + dTTP  (cytosol)
   Genes: PCS125219_RS12140

25. Deoxyuridine Phosphorylase, EC 2.4.2.1, 2.4.2.2, 2.4.2.3, 2.4.2.4
   Deoxyuridine + phosphate ⇌ 2-Deoxy-D-ribose 1-phosphate + uracil  (cytosol)
   Genes: (PCS125219_RS09655 or PCS125219_RS09635) or PCS125219_RS09685

26. Nucleoside-Diphosphate Kinase (ATP:GDP), EC 2.7.4.6
   ATP + GDP ⇌ ADP + GTP  (cytosol)
   Genes: PCS125219_RS12140

27. Nucleoside-Diphosphate Kinase (ATP:UDP), EC 2.7.4.6
   ATP + UDP ⇌ ADP + UTP  (cytosol)
   Genes: 1159084.3.891_16.peg

28. CTP Synthase (NH3), EC 6.3.4.2
   ATP + Ammonium + UTP → ADP + CTP + 2 H+ + phosphate  (cytosol)
   Genes: PCS125219_RS08350

29. UTPcytidine 5-phosphotransferase, EC 2.7.1.48
   Cytidine + UTP → CMP + H+ + UDP  (cytosol)
   Genes: PCS125219_RS13815

30. ribonucleoside-triphosphate reductase (UTP), EC 1.17.4.2
   Reduced thioredoxin + UTP → dUTP + H2O + Oxidized thioredoxin  (cytosol)
   Genes: PCS125219_RS03790

31. adenylate kinase (dUTP)
   AMP + dUTP ⇌ ADP + dUDP  (cytosol)
   Genes: 1159084.3.161_17.peg

32. Nucleoside-Diphosphate Kinase (ATP:dUDP), EC 2.7.4.6
   ATP + dUDP ⇌ ADP + dUTP  (cytosol)
   Genes: PCS125219_RS12140

33. Uridine triphosphate:AMP phosphotransferase, EC 2.7.4.10
   AMP + UTP ⇌ ADP + UDP  (cytosol)
   Genes: 1159084.3.161_17.peg

34. Purine-Nucleoside Phosphorylase (Adenosine), EC 2.4.2.1
   Adenosine + phosphate ⇌ Adenine + alpha-D-Ribose 1-phosphate  (cytosol)
   Genes: PCS125219_RS09635 or PCS125219_RS09655

35. Purine-Nucleoside Phosphorylase (Xanthosine), EC 2.4.2.-, 2.4.2.1
   phosphate + xanthosine ⇌ alpha-D-Ribose 1-phosphate + Xanthine  (cytosol)
   Genes: PCS125219_RS09635 or PCS125219_RS09655

36. Ribonucleoside-Diphosphate Reductase (ADP), EC 1.17.4.1
   ADP + Reduced thioredoxin → dADP + H2O + Oxidized thioredoxin  (cytosol)
   Genes: PCS125219_RS03655 and PCS125219_RS13690 and PCS125219_RS13695

37. adenylate kinase (dATP)
   AMP + dATP ⇌ ADP + dADP  (cytosol)
   Genes: 1159084.3.161_17.peg

38. guanylate kinase (GMPdATP), EC 2.7.4.8
   dATP + GMP ⇌ dADP + GDP  (cytosol)
   Genes: PCS125219_RS12420

39. Nucleoside-Diphosphate Kinase (ATP:dADP), EC 2.7.4.6
   ATP + dADP ⇌ ADP + dATP  (cytosol)
   Genes: PCS125219_RS12140

40. ATP:AMP Phosphotransferase Ec:2.7.4.11
   ATP + dAMP(2-) ⇌ ADP + dADP  (cytosol)
   Genes: PCS125219_RS03925

41. Ribonucleoside-Diphosphate Reductase (GDP), EC 1.17.4.1
   GDP + Reduced thioredoxin → dGDP + H2O + Oxidized thioredoxin  (cytosol)
   Genes: PCS125219_RS03655 and PCS125219_RS13690 and PCS125219_RS13695

42. Ribonucleoside-Diphosphate Reductase (UDP), EC 1.17.4.1
   Reduced thioredoxin + UDP → dUDP + H2O + Oxidized thioredoxin  (cytosol)
   Genes: PCS125219_RS13690 and PCS125219_RS13695 and PCS125219_RS03655

43. ribonucleoside-triphosphate reductase (ATP), EC 1.17.4.2
   ATP + Reduced thioredoxin → dATP + H2O + Oxidized thioredoxin  (cytosol)
   Genes: PCS125219_RS03790

44. ribonucleoside-triphosphate reductase (GTP), EC 1.17.4.2
   GTP + Reduced thioredoxin → dGTP + H2O + Oxidized thioredoxin  (cytosol)
   Genes: PCS125219_RS03790

45. Thymidine Kinase (ATP:Thymidine), EC 2.7.1.145, 2.7.1.21
   ATP + Thymidine → ADP + dTMP + H+  (cytosol)
   Genes: PCS125219_RS07095

46. UMP Kinase, EC 2.7.4.14, 2.7.4.22, 2.7.4.4
   ATP + UMP ⇌ ADP + UDP  (cytosol)

47. Adenylosuccinate Synthase, EC 6.3.4.4
   L-aspartate + GTP + IMP → N6-(1,2-Dicarboxyethyl)-AMP + GDP + 2 H+ + phosphate  (cytosol)
   Genes: 1159084.3.1528.peg

48. ITPcytidine 5-phosphotransferase, EC 2.7.4.14
   Cytidine + ITP(3-) → CMP + H+ + IDP(3-)  (cytosol)
   Genes: PCS125219_RS05400

49. Nucleoside-Diphosphate Kinase (ATP:IDP), EC 2.7.4.6
   ATP + IDP(3-) ⇌ ADP + ITP(3-)  (cytosol)
   Genes: PCS125219_RS12140

50. Guanylate Kinase (GMP:ATP), EC 2.7.4.8
   ATP + GMP ⇌ ADP + GDP  (cytosol)
   Genes: PCS125219_RS12420

51. GMP Reductase, EC 1.7.1.7
   GMP + 2 H+ + NADPH → IMP + NADP+ + Ammonium  (cytosol)
   Genes: 1159084.3.1520.peg

52. IMP Dehydrogenase, EC 1.1.1.205
   H2O + IMP + NAD+ → H+ + NADH + Xanthosine 5-phosphate  (cytosol)
   Genes: 1159084.3.619_19.peg

53. GMP Synthase, EC 6.3.5.2
   ATP + L-glutamine + H2O + Xanthosine 5-phosphate → AMP + L-glutamate + GMP + 2 H+ + Diphosphate  (cytosol)
   Genes: 1159084.3.27_17.peg

Genes: 1159084.3.161_17.peg, PCS125219_RS03925, PCS125219_RS08245, PCS125219_RS07610, 1159084.3.1528.peg, PCS125219_RS08350, PCS125219_RS13815, PCS125219_RS05400, PCS125219_RS12420, PCS125219_RS09825, PCS125219_RS07095, PCS125219_RS09655, PCS125219_RS09635, PCS125219_RS09685, 1159084.3.1520.peg, 1159084.3.27_17.peg, 1159084.3.619_19.peg, PCS125219_RS12140, 1159084.3.891_16.peg, PCS125219_RS03655, PCS125219_RS13690, PCS125219_RS13695, PCS125219_RS03790, 1159084.3.1409_20.peg